One subsystem of Serinicoccus-marinus (paromita98/RECONSTRUCTION-OF-GENOME-SCALE-METABOLIC-MODEL), a genome-scale metabolic model of Serinicoccus marinus: 29 reactions and 5 genes.

1. Succinyl-CoA:acetyl-CoA C-acyltransferase, EC 2.3.1.9, 2.3.1.16
   CoA + 3-Oxoadipyl-CoA → Acetyl-CoA + Succinyl-CoA  (cytosol)
   Genes: NZ_CP043808_1_2551709_2550459 or NZ_CP043808_1_568861_567644

2. acetyl-CoA:propanoyl-CoA 2-C-acetyltransferase, EC 2.3.1.9, 2.3.1.16
   Acetyl-CoA + Propionyl-CoA ⇌ CoA + 2-Methylacetoacetyl-CoA  (cytosol)
   Genes: NZ_CP043808_1_2551709_2550459 or NZ_CP043808_1_568861_567644

3. butanoyl-CoA:acetyl-CoA C-butanoyltransferase, EC 2.3.1.9, 2.3.1.16
   Acetyl-CoA + Butyryl-CoA ⇌ CoA + 3-Oxohexanoyl-CoA  (cytosol)
   Genes: NZ_CP043808_1_2551709_2550459 or NZ_CP043808_1_568861_567644

4. Octanoyl-CoA:acetyl-CoA C-acyltransferase, EC 2.3.1.9, 2.3.1.16
   Acetyl-CoA + Octanoyl-CoA ⇌ CoA + 3-Oxodecanoyl-CoA  (cytosol)
   Genes: NZ_CP043808_1_2551709_2550459 or NZ_CP043808_1_568861_567644

5. myristoyl-CoA:acetylCoA C-myristoyltransferase, EC 2.3.1.9, 2.3.1.16
   Acetyl-CoA + Myristoyl-CoA ⇌ CoA + 3-Oxopalmitoyl-CoA  (cytosol)
   Genes: NZ_CP043808_1_2551709_2550459 or NZ_CP043808_1_568861_567644

6. Decanoyl-CoA:acetyl-CoA C-acyltransferase, EC 2.3.1.9, 2.3.1.16
   Acetyl-CoA + Decanoyl-CoA ⇌ CoA + 3-Oxododecanoyl-CoA  (cytosol)
   Genes: NZ_CP043808_1_2551709_2550459 or NZ_CP043808_1_568861_567644

7. Hexanoyl-CoA:acetyl-CoA C-acyltransferase, EC 2.3.1.9, 2.3.1.16
   Acetyl-CoA + Hexanoyl-CoA ⇌ CoA + 3-Oxooctanoyl-CoA  (cytosol)
   Genes: NZ_CP043808_1_2551709_2550459 or NZ_CP043808_1_568861_567644

8. rxn03796, EC 2.3.1.9, 2.3.1.16
   CoA + Benzoyl acetyl-CoA ⇌ H+ + Acetyl-CoA + Benzoyl-CoA  (cytosol)
   Genes: NZ_CP043808_1_2551709_2550459 or NZ_CP043808_1_568861_567644

9. Acyl-CoA:acetyl-CoA C-acyltransferase, EC 2.3.1.9, 2.3.1.16
   Acetyl-CoA + Acyl-CoA ⇌ CoA + 3-Oxoacyl-CoA  (cytosol)
   Genes: NZ_CP043808_1_2551709_2550459 or NZ_CP043808_1_568861_567644

10. Lauroyl-CoA:acetyl-CoA C-acyltransferase, EC 2.3.1.9, 2.3.1.16
   Acetyl-CoA + Lauroyl-CoA ⇌ CoA + 3-Oxotetradecanoyl-CoA  (cytosol)
   Genes: NZ_CP043808_1_2551709_2550459 or NZ_CP043808_1_568861_567644

11. rxn07681, EC 2.3.1.9, 2.3.1.16
   Acetyl-CoA + OPC6-CoA ⇌ CoA + 3-Oxo-OPC8-CoA  (cytosol)
   Genes: NZ_CP043808_1_2551709_2550459 or NZ_CP043808_1_568861_567644

12. rxn07685, EC 2.3.1.9, 2.3.1.16
   Acetyl-CoA + OPC4-CoA ⇌ CoA + 3-Oxo-OPC6-CoA  (cytosol)
   Genes: NZ_CP043808_1_2551709_2550459 or NZ_CP043808_1_568861_567644

13. rxn07689, EC 2.3.1.9, 2.3.1.16
   Acetyl-CoA + (+)-7-Isojasmonic acid CoA ⇌ CoA + 3-Oxo-OPC4-CoA  (cytosol)
   Genes: NZ_CP043808_1_2551709_2550459 or NZ_CP043808_1_568861_567644

14. rxn07727, EC 2.3.1.9, 2.3.1.16
   Acetyl-CoA + (4Z,7Z,10Z,13Z,16Z,19Z)-Docosahexaenoyl-CoA ⇌ CoA + (6Z,9Z,12Z,15Z,18Z,21Z)-3-Oxotetracosahexa-6,9,12,15,18,21-enoyl-CoA  (cytosol)
   Genes: NZ_CP043808_1_2551709_2550459 or NZ_CP043808_1_568861_567644

15. rxn07743, EC 2.3.1.9, 2.3.1.16
   Acetyl-CoA + (4Z,7Z,10Z,13Z,16Z)-Docosapentaenoyl-CoA ⇌ CoA + (6Z,9Z,12Z,15Z,18Z)-3-Oxotetracosapenta-6,9,12,15,18-enoyl-CoA  (cytosol)
   Genes: NZ_CP043808_1_2551709_2550459 or NZ_CP043808_1_568861_567644

16. 7-methyl-3-oxo-6-octenoyl-CoA:acetyl-CoA C-acyltransferase, EC 2.3.1.9, 2.3.1.16
   CoA + 7-Methyl-3-oxo-6-octenoyl-CoA ⇌ Acetyl-CoA + 5-Methylhex-4-enoyl-CoA  (cytosol)
   Genes: NZ_CP043808_1_2551709_2550459 or NZ_CP043808_1_568861_567644

17. 3-methylcrotonyl-CoA:acetyl-CoA C-acyltransferase, EC 2.3.1.9, 2.3.1.16
   CoA + 5-Methyl-3-oxo-4-hexenoyl-CoA ⇌ H+ + Acetyl-CoA + Dimethylacryloyl-CoA  (cytosol)
   Genes: NZ_CP043808_1_2551709_2550459 or NZ_CP043808_1_568861_567644

18. 3-cis-Dodecenoyl-CoA delta3-cis-delta2-trans-isomerase, EC 5.3.3.8
   (3Z)-Dodecenoyl-CoA ⇌ H+ + (2E)-Dodecenoyl-CoA  (cytosol)

19. cis,cis-3,6-Dodecadienoyl-CoA delta3-cis-delta2-trans-isomerase, EC 5.3.3.8
   cis,cis-3,6-Dodecadienoyl-CoA ⇌ trans,cis-Lauro-2,6-dienoyl-CoA  (cytosol)

20. acetyl-CoA C-acyltransferase, putative / 3-ketoacyl-CoA thiolase, putative, EC 2.3.1.9, 2.3.1.16
   CoA + 3alpha,7alpha-Dihydroxy-5beta-24-oxocholestanoyl-CoA → Propionyl-CoA + Chenodeoxyglycocholoyl-CoA  (cytosol)
   Genes: NZ_CP043808_1_2551709_2550459 or NZ_CP043808_1_568861_567644

21. hexadecenoyl-coa cis-trans isomerization, EC 5.3.3.8
   Hexadecenoyl-CoA → H+ + (2E)-Hexadecenoyl-CoA  (cytosol)

22. 3-ketoacyl-CoA thiolase, EC 2.3.1.9, 2.3.1.16
   CoA + 3-Oxostearoyl-CoA → H+ + Acetyl-CoA + Palmitoyl-CoA  (cytosol)
   Genes: NZ_CP043808_1_2551709_2550459 or NZ_CP043808_1_568861_567644

23. acyl-CoA oxidase (hexadecanoyl-CoA), peroxisomal, EC 1.3.3.6
   O2 + Palmitoyl-CoA → H2O2 + (2E)-Hexadecenoyl-CoA  (cytosol)
   Genes: NZ_CP043808_1_1190269_1189148 or NZ_CP043808_1_2552489_2554324 or NZ_CP043808_1_3218600_3217449

24. Octadecenoyl-coa cis-trans isomerization, EC 5.3.3.8
   Octadecenoyl-CoA → (2E)-Octadecenoyl-CoA  (cytosol)

25. tetradecenoyl-coa cis-trans isomerization, EC 5.3.3.8
   Tetradecenoyl-CoA → H+ + (2E)-Tetradecenoyl-CoA  (cytosol)

26. acyl-CoA oxidase (octadecanoyl-CoA), peroxisomal, EC 1.3.3.6
   H+ + O2 + strcoa → H2O2 + (2E)-Octadecenoyl-CoA  (cytosol)
   Genes: NZ_CP043808_1_1190269_1189148 or NZ_CP043808_1_2552489_2554324 or NZ_CP043808_1_3218600_3217449

27. acyl-CoA oxidase, EC 1.3.3.6
   O2 + Myristoyl-CoA → H2O2 + (2E)-Tetradecenoyl-CoA  (cytosol)
   Genes: NZ_CP043808_1_1190269_1189148 or NZ_CP043808_1_2552489_2554324 or NZ_CP043808_1_3218600_3217449

28. acyl-CoA oxidase (dodecanoyl-CoA), peroxisomal, EC 1.3.3.6
   O2 + Lauroyl-CoA → H2O2 + (2E)-Dodecenoyl-CoA  (cytosol)
   Genes: NZ_CP043808_1_1190269_1189148 or NZ_CP043808_1_2552489_2554324 or NZ_CP043808_1_3218600_3217449

29. acyl-CoA oxidase (decanoyl-CoA), peroxisomal, EC 1.3.3.6
   O2 + Decanoyl-CoA → H2O2 + (2E)-Decenoyl-CoA  (cytosol)
   Genes: NZ_CP043808_1_1190269_1189148 or NZ_CP043808_1_2552489_2554324 or NZ_CP043808_1_3218600_3217449

Subsystem: 10-cis-heptadecenoyl-CoA degradation (yeast)